A KEGG organism pathway
Organism: Apostichopus japonicus (Japanese sea cucumber) (Eukaryotes > Animals > other Deuterostomes > Echinoderms)
Genes are placed on KEGG's reference pathway by orthology. The organism may not use every step.
Only part of this genome's gene assignments is listed here.

Reactions
epsilon-Caprolactone => 6-Hydroxyhexanoic acid. epsilon-Caprolactone + H2O <=> 6-Hydroxyhexanoic acid (R03751, EC 3.1.1.17). Catalysed by gluconolactonase: 139974057.
6-Hydroxyhexanoic acid => Adipate semialdehyde. 6-Hydroxyhexanoic acid + NADP+ <=> Adipate semialdehyde + NADPH + H+ (R05231, EC 1.1.1.2). Catalysed by alcohol dehydrogenase (NADP+): 139981135, 139983216.
1-Hydroxymethylnaphthalene => 1-Naphthaldehyde. 1-Hydroxymethylnaphthalene + NAD+ <=> 1-Naphthaldehyde + NADH + H+ (R06917, EC 1.1.1.1). Catalysed by S-(hydroxymethyl)glutathione dehydrogenase / alcohol dehydrogenase: 139969052.
(2-Naphthyl)methanol => 2-Naphthaldehyde. (2-Naphthyl)methanol + NAD+ <=> 2-Naphthaldehyde + NADH + H+ (R06927, EC 1.1.1.1). Catalysed by S-(hydroxymethyl)glutathione dehydrogenase / alcohol dehydrogenase: 139969052.

The pathway described above: Degradation of aromatic compounds - Apostichopus japonicus (Japanese sea cucumber)
KEGG pathway ajj01220
Class: Pathway map
